unknown_taxon_SEED_model (freiburgermsu/CommScores): Lipopolysaccharide biosynthesis
Organism: an organism or community that the file does not name
15 reactions and 31 genes.
The model file names no subsystems; reactions are grouped by the subsystem or pathway that their identifiers have in BiGG, VMH, KEGG or MetaCyc, so a group may be only a fragment of its pathway.

1. phosphoenolpyruvate D arabinose 5 phosphate C 1 carboxyvinyltransferase phosphate hydrolysing 2 carboxy 2 oxoethyl forming (rxn02331_c0), EC 2.5.1.55, 4.1.2.16
   H2O + Phosphoenolpyruvate + D-Arabinose5-phosphate => Phosphate + 3-Deoxy-D-manno-octulosonate8-phosphate  (cytosol)
   Genes: PR2_S17_assembly.RAST.CDS.3323 or PR2_S17_assembly.RAST.CDS.3323_mRNA

2. 3-Deoxy-D-manno-octulosonate-8-phosphate 8-phosphohydrolase (rxn02404_c0), EC 3.1.3.45
   H2O + 3-Deoxy-D-manno-octulosonate8-phosphate => Phosphate + KDO  (cytosol)
   Genes: PR2_S17_assembly.RAST.CDS.2964 or PR2_S17_assembly.RAST.CDS.2964_mRNA

3. CTP:3-deoxy-D-manno-octulosonate cytidylyltransferase (rxn02405_c0), EC 2.7.7.38
   CTP + KDO => PPi + H+ + CMP-KDO  (cytosol)
   Genes: PR2_S17_assembly.RAST.CDS.5588 or PR2_S17_assembly.RAST.CDS.5588_mRNA

4. CMP 3 deoxy D manno oct 2 ulosonate KDO lipid IVA 3 deoxy D manno oct 2 ulosonate transferase (rxn03439_c0), EC 2.4.99.13
   CMP-KDO + KDO-lipid IV(A) <=> CMP + H+ + kdo2-lipid iva  (cytosol)
   Genes: PR2_S17_assembly.RAST.CDS.2454

5. Endotoxin Synthesis (lauroyl transferase) (rxn06865_c0), EC 2.3.1.-, 2.3.1.241
   kdo2-lipid iva + Dodecanoyl-ACP => Lauroyl-KDO2-lipid IV(A) + ACP  (cytosol)
   Genes: (PR2_S17_assembly.RAST.CDS.4789 or PR2_S17_assembly.RAST.CDS.4789_mRNA or PR2_S17_assembly.RAST.CDS.950 or PR2_S17_assembly.RAST.CDS.950_mRNA) or (PR2_S17_assembly.RAST.CDS.4789 or PR2_S17_assembly.RAST.CDS.950)

6. CMP 3 deoxy D manno oct 2 ulosonate lipid IVA 3 deoxy D manno oct 2 ulosonate transferase (rxn03182_c0), EC 2.4.99.12
   CMP-KDO + Lipid IV(A) <=> CMP + H+ + KDO-lipid IV(A)  (cytosol)
   Genes: PR2_S17_assembly.RAST.CDS.2454

7. ATP D glycero beta D manno heptose 7 phosphate 1 phosphotransferase (rxn03918_c0), EC 2.7.1.167
   ATP + D-Glycero-D-manno-heptose7-phosphate => ADP + H+ + D-Glycero-D-manno-heptose1-7-bisphosphate  (cytosol)
   Genes: PR2_S17_assembly.RAST.CDS.2448 or PR2_S17_assembly.RAST.CDS.2448

8. D glycero beta D manno heptose 1 7 bisphosphate 7 phosphohydrolase (rxn03919_c0), EC 3.1.3.82
   H2O + D-Glycero-D-manno-heptose1-7-bisphosphate => Phosphate + D-Glycero-D-manno-heptose1-phosphate  (cytosol)
   Genes: PR2_S17_assembly.RAST.CDS.954

9. ATP D glycero beta D manno heptose 1 phosphate adenylyltransferase (rxn03916_c0), EC 2.7.7.70
   ATP + D-Glycero-D-manno-heptose1-phosphate => PPi + ADP-D-glycero-D-manno-heptose  (cytosol)
   Genes: PR2_S17_assembly.RAST.CDS.2448 or PR2_S17_assembly.RAST.CDS.2448

10. 3 Hydroxytetradecanoly acyl carrier protein UDP N acetyl glucosamine 3 O 3 hydroxytetradecanoyltransferase (rxn06729_c0), EC 2.3.1.129
   UDP-N-acetylglucosamine + H+ + HMA => UDP-3-O-(beta-hydroxymyristoyl)-N-acetylglucosamine + ACP  (cytosol)
   Genes: (PR2_S17_assembly.RAST.CDS.3314 or PR2_S17_assembly.RAST.CDS.3314_mRNA) and (PR2_S17_assembly.RAST.CDS.2384 or PR2_S17_assembly.RAST.CDS.2384_mRNA or PR2_S17_assembly.RAST.CDS.2385 or PR2_S17_assembly.RAST.CDS.2385_mRNA or PR2_S17_assembly.RAST.CDS.4216 or PR2_S17_assembly.RAST.CDS.4216_mRNA or PR2_S17_assembly.RAST.CDS.5568 or PR2_S17_assembly.RAST.CDS.5568_mRNA)

11. UDP 3 O 3R 3 hydroxymyristoyl N acetylglucosamine amidohydrolase (rxn03146_c0), EC 3.5.1.108
   H2O + UDP-3-O-(beta-hydroxymyristoyl)-N-acetylglucosamine <=> Acetate + UDP-3-O-(beta-hydroxymyristoyl)-D-glucosamine  (cytosol)
   Genes: PR2_S17_assembly.RAST.CDS.5198

12. 3R 3 hydroxymyristoyl acyl carrier protein UDP 3 O 3R 3 hydroxymyristoyl alpha D glucosamine N acetyltransferase (rxn06723_c0), EC 2.3.1.191
   UDP-3-O-(beta-hydroxymyristoyl)-D-glucosamine + HMA => UDP-2,3-bis(3-hydroxytetradecanoyl)glucosamine + ACP  (cytosol)
   Genes: PR2_S17_assembly.RAST.CDS.3312

13. UDP 2 3 bis3 hydroxytetradecanoylglucosamine 2 3 bis 3 hydroxytetradecanoyl alpha D glucosaminyl 1 phosphate 2 3 bis3 hydroxytetradecanoyl glucosaminyltransferase (rxn03159_c0), EC 2.4.1.182
   UDP-2,3-bis(3-hydroxytetradecanoyl)glucosamine + Lipid X <=> UDP + Lipid A disaccharide  (cytosol)
   Genes: PR2_S17_assembly.RAST.CDS.3315 or PR2_S17_assembly.RAST.CDS.3315_mRNA

14. ATP 2 3 2 3 tetrakis3 hydroxytetradecanoyl D glucosaminyl beta D 1 6 glucosaminyl alpha phosphate 4 O phosphotransferase (rxn03181_c0), EC 2.7.1.130
   ATP + Lipid A disaccharide => ADP + H+ + Lipid IV(A)  (cytosol)
   Genes: PR2_S17_assembly.RAST.CDS.5590 or PR2_S17_assembly.RAST.CDS.5590_mRNA

15. UDP 2 3 bis3R 3 hydroxymyristoyl alpha D glucosamine 2 3 bis3R 3 hydroxymyristoyl beta D glucosaminyl 1 phosphate phosphohydrolase (rxn03130_c0), EC 3.6.1.54
   H2O + UDP-2,3-bis(3-hydroxytetradecanoyl)glucosamine => 2 H+ + UMP + Lipid X  (cytosol)
   Genes: PR2_S17_assembly.RAST.CDS.552 or PR2_S17_assembly.RAST.CDS.552_mRNA